One subsystem of S. cerevisiae genome-scale model (behzadk/ParaGEM), a genome-scale metabolic model of Saccharomyces cerevisiae S288C: 6 reactions and 7 genes.

- alpha-D-ribose 1-phosphate_C5H11O8P + nicotinamide_C6H6N2O -> N-Ribosylnicotinamide_C11H14N2O5 + phosphate_H3O4P in the cytoplasm. purine-nucleoside phosphorylase, encoded by URH1 and MEU1 and PNP1.
- ATP_C10H16N5O13P3 + N-Ribosylnicotinamide_C11H14N2O5 -> ADP_C10H15N5O10P2 + nicotinamide mononucleotide_C11H15N2O8P in the cytoplasm. ribosylnicotinamide kinase, encoded by NRK1.
- ATP_C10H16N5O13P3 + nicotinamide mononucleotide_C11H15N2O8P -> NAD(+)_C21H27N7O14P2 + diphosphate_H4O7P2 in the cytoplasm. nicotinamide-nucleotide adenylyltransferase, encoded by NMA2.
- ATP_C10H16N5O13P3 + nicotinate D-ribonucleotide_C11H14NO9P -> Deamino-NAD+_C21H26N6O15P2 + diphosphate_H4O7P2 in the cytoplasm. nicotinate-nucleotide adenylyltransferase, encoded by NMA2.
- NAD(+)_C21H27N7O14P2 -> AMP_C10H14N5O7P + nicotinamide mononucleotide_C11H15N2O8P in the peroxisome. NAD diphosphatase, peroxisomal, encoded by NPY1.
- S-adenosyl-L-methionine_C15H22N6O5S + nicotinamide_C6H6N2O -> 1-Methylnicotinamide_C7H8N2O + S-adenosyl-L-homocysteine_C14H20N6O5S in the cytoplasm. Nicotinamide N-methyltransferase, encoded by NNT1.

Subsystem: NAD Biosynthesis